Glutamate metabolism in Salmonella enterica subsp enterica serovar Enteritidis str CDC 2010K 1457
Subsystem of AGORA2 Salmonella enterica subsp enterica serovar Enteritidis str CDC 2010K 1457, a genome-scale metabolic model of Salmonella enterica subsp enterica serovar Enteritidis str CDC 2010K 1457, version 2.01. It holds 9 reactions and 13 genes.

1. glutamate racemase (GLUR), EC 5.1.1.3
   D-Glutamate ⇌ L-glutamate  (cytosol)
   Genes: 885386.3.3523.peg

2. L-Alanine Transaminase (ALATA_L), EC 2.6.1.2
   2-Oxoglutarate + L-alanine ⇌ L-glutamate + Pyruvate  (cytosol)
   Genes: 885386.3.954.peg

3. Glutamine Synthetase (GLNS), EC 6.3.1.2
   ATP + L-glutamate + Ammonium → ADP + L-glutamine + H+ + phosphate  (cytosol)
   Genes: 885386.3.3663_18.peg

4. glutaminase (GLUN), EC 1.4.1.13, 1.4.7.1, 3.5.1.2, 3.5.1.38, 4.3.3.6, 6.3.4.2, 6.3.5.2, 6.3.5.4, 6.3.5.5
   L-glutamine + H2O → L-glutamate + Ammonium  (cytosol)
   Genes: 885386.3.2459.peg

5. L-Glutamate:NADP+ oxidoreductase (transaminating) (GLUOX), EC 1.4.1.13
   2 L-glutamate + NADP+ ⇌ 2-Oxoglutarate + L-glutamine + H+ + NADPH  (cytosol)
   Genes: SEEE1457_RS24905 and (SEEE1457_RS24900 or SEEE1457_RS27705 or SEEE1457_RS45915)

6. 4-aminobutyrate transaminase (ABTA), EC 2.6.1.19
   4-Aminobutanoate + 2-Oxoglutarate → L-glutamate + Succinic semialdehyde  (cytosol)
   Genes: SEEE1457_RS45515

7. glutamate synthase (NADH2) (GLUSx), EC 1.4.1.13
   2-Oxoglutarate + L-glutamine + H+ + NADH → 2 L-glutamate + NAD+  (cytosol)
   Genes: 885386.3.210_2.peg or 885386.3.211_1.peg or 885386.3.798_2.peg

8. 1-pyrroline-5-carboxylate dehydrogenase (P5CD), EC 1.5.1.12
   1-Pyrroline-5-carboxylate + 2 H2O + NAD+ → L-glutamate + H+ + NADH  (cytosol)
   Genes: SEEE1457_RS32705

9. 1-pyrroline-5-carboxylate dehydrogenase (PUTA3), EC 1.5.1.12
   L-Glutamate 5-semialdehyde + H2O + NAD+ → L-glutamate + 2 H+ + NADH  (cytosol)
   Genes: SEEE1457_RS32705

Genes: SEEE1457_RS45515, 885386.3.954.peg, 885386.3.3663_18.peg, 885386.3.2459.peg, SEEE1457_RS24905, SEEE1457_RS24900, SEEE1457_RS27705, SEEE1457_RS45915, 885386.3.3523.peg, 885386.3.210_2.peg, 885386.3.211_1.peg, 885386.3.798_2.peg, SEEE1457_RS32705